Pathway: Caprolactam degradation - Halomonas sp. NyZ770
KEGG pathway hany00930
Organism: Halomonas sp. NyZ770 (Prokaryotes > Bacteria > other Gammaproteobacteria > Halomonas)
Derived from the reference map by orthology, which does not show that the pathway is active here.
Only part of this genome's gene assignments is listed here.
Class: Metabolism > Xenobiotics biodegradation and metabolism

## Reactions
* 5-Carboxy-2-pentenoyl-CoA => (3S)-3-Hydroxyadipyl-CoA. 5-Carboxy-2-pentenoyl-CoA + H2O <=> (3S)-3-Hydroxyadipyl-CoA (R06942, EC 4.2.1.17). Catalysed by 3-hydroxyacyl-CoA dehydrogenase / enoyl-CoA hydratase / 3-hydroxybutyryl-CoA epimerase / enoyl-CoA isomerase: fadB (LG409_11015).
* (3S)-3-Hydroxyadipyl-CoA => 3-Oxoadipyl-CoA. (3S)-3-Hydroxyadipyl-CoA + NAD+ <=> 3-Oxoadipyl-CoA + NADH + H+ (R06941, EC 1.1.1.35). Catalysed by 3-hydroxyacyl-CoA dehydrogenase / enoyl-CoA hydratase / 3-hydroxybutyryl-CoA epimerase / enoyl-CoA isomerase: fadB.
